One subsystem of 1284663.3 (emmamglass/PATHGENN), a genome-scale metabolic model of Lactiplantibacillus plantarum ZJ316: 7 reactions and 6 genes.
The model file names no subsystems; reactions are grouped by the subsystem or pathway that their identifiers have in BiGG, VMH, KEGG or MetaCyc, so a group may be only a fragment of its pathway.
Identifiers like lpl:lp_0757 are KEGG genes, often of other species, which seem to stand in for this genome's matching genes.

1. GALU, EC 2.7.7.9
   UTP + Glucose-1-phosphate ⇌ PPi + UDP-glucose  (cytosol)
   Genes: lpl:lp_0757

2. 2,5-dioxopentanoate:NADP+ 5-oxidoreductase, EC 1.2.1.26, 1.2.1.3
   2,5-Dioxopentanoate + H2O + NADP ⇌ NADPH + 2-Oxoglutarate + 2 H+  (cytosol)
   Genes: bxe:Bxe_A0172

3. CTP:D-ribitol-5-phosphate cytidylyltransferase, EC 2.7.7.40
   Ribitol 5-phosphate + CTP ⇌ CDP-ribitol + PPi  (cytosol)
   Genes: lpt:zj316_1804

4. 2,3-cis-polyol(DPN) dehydrogenase (C3-5), EC 1.1.1.9
   Xylitol + NAD ⇌ D-Lyxulose + NADH + H+  (cytosol)
   Genes: lpt:zj316_0159

5. D-xylose:NADP+ 1-oxidoreductase, EC 1.1.1.179
   beta-D-Xylose + NADP ⇌ D-Xylonolactone + NADPH + H+  (cytosol)
   Genes: ppy:PPE_00921

6. D-Ribitol-5-phosphate:NADP+ 2-oxidoreductase, EC 1.1.1.137, 1.1.1.405
   NADP + Ribitol 5-phosphate ⇌ NADPH + H+ + D-Ribulose5-phosphate  (cytosol)
   Genes: lpl:lp_1817

7. D-Ribitol-5-phosphate:NAD+ 2-oxidoreductase, EC 1.1.1.137
   Ribitol 5-phosphate + NAD ⇌ NADH + H+ + D-Ribulose5-phosphate  (cytosol)
   Genes: lpl:lp_1817

Genes: lpl:lp_0757, bxe:Bxe_A0172, lpt:zj316_1804, lpt:zj316_0159, ppy:PPE_00921, lpl:lp_1817

Subsystem: Pentose and glucuronate interconversions